ModelinRefCondition_34hpp_c (bgoli/cbmpy-dev): Inorganic Ion Transport and Metabolism
Organism: an organism or community that the file does not name
11 reactions.
The model file names no subsystems; reactions are grouped by the subsystem or pathway that their identifiers have in BiGG, VMH, KEGG or MetaCyc, so a group may be only a fragment of its pathway.

reaction | equation | compartment | EC | gene rule | PMID
iron (II) transport via ABC system (periplasm) | ATP [cytosol] + H2O [cytosol] + Fe2+ [periplasm] -> ADP [cytosol] + H+ [cytosol] + Phosphate [cytosol] + Fe2+ [cytosol] | several | - | - | -
Cobalt (Co+2) ABC transporter (periplasm) | ATP [cytosol] + H2O [cytosol] + Co2+ [cytosol] -> ADP [cytosol] + H+ [cytosol] + Phosphate [cytosol] + Co2+ [periplasm] | several | - | - | -
sulfate transport via ABC system (periplasm) | ATP [cytosol] + H2O [cytosol] + Sulfate [periplasm] -> ADP [cytosol] + H+ [cytosol] + Phosphate [cytosol] + Sulfate [cytosol] | several | 3.6.3.25 | - | -
sodium transport out via proton antiport (cytoplasm to periplasm) | H+ [periplasm] + Sodium [cytosol] <-> H+ [cytosol] + Sodium [periplasm] | several | - | - | -
phosphate transport via ABC system (uptake, periplasm) | ATP [cytosol] + H2O [cytosol] + Phosphate [periplasm] -> ADP [cytosol] + H+ [cytosol] + 2 Phosphate [cytosol] | several | 3.6.3.27 | - | -
ammonia ireversible transport (periplasm) | H+ [periplasm] + Ammonium [periplasm] -> H+ [cytosol] + Ammonium [cytosol] | several | - | - | -
calcium (Ca+2) transport out via proton antiport (periplasm) | H+ [periplasm] + Calcium [cytosol] -> H+ [cytosol] + Calcium [periplasm] | several | - | - | -
magnesium (+2) transport in via P-type Atpase | ATP [cytosol] + H2O [cytosol] + magnesium [periplasm] -> ADP [cytosol] + H+ [cytosol] + Phosphate [cytosol] + magnesium [cytosol] | several | - | - | -
molybdate transport via ABC system (periplasm) | ATP [cytosol] + H2O [cytosol] + Molybdate [periplasm] -> ADP [cytosol] + H+ [cytosol] + Phosphate [cytosol] + Molybdate [cytosol] | several | 3.6.3.29 | - | -
Zinc (Zn+2) ABC transporter (periplasm) | ATP [cytosol] + H2O [cytosol] + Zinc [cytosol] -> ADP [cytosol] + H+ [cytosol] + Phosphate [cytosol] + Zinc [periplasm] | several | 3.6.3.5 | - | -
zinc (Zn+2) transport via ABC system (periplasm) | ATP [cytosol] + H2O [cytosol] + Zinc [periplasm] -> ADP [cytosol] + H+ [cytosol] + Phosphate [cytosol] + Zinc [cytosol] | several | 3.6.3.5 | - | -